dipicolinate biosynthesis in an organism or community that the file does not name
Subsystem of SRR22360836_bin.2 (ParkinsonLab/Chicken_microbiome), a genome-scale metabolic model of an organism or community that the file does not name. It holds 3 reactions and 2 genes.

1. ATP:L-aspartate 4-phosphotransferase (rxn00337_c0), EC 2.7.2.4
   ATP + L-Aspartate <-> ADP + 4-Phospho-L-aspartate  (cytosol)
   KEGG R00480; MetaNetX MNXR96085

2. L-Aspartate-4-semialdehyde:NADP+ oxidoreductase (phosphorylating) (rxn01643_c0), EC 1.2.1.11
   Phosphate + NADP + L-Aspartate4-semialdehyde <-> H+ + NADPH + 4-Phospho-L-aspartate  (cytosol)
   Genes: k141_116964_3257_2280
   KEGG R02291; MetaNetX MNXR96039

3. L-Aspartate-4-semialdehyde hydro-lyase (adding pyruvate and cyclizing) (rxn01644_c0), EC 4.3.3.7, 4.2.1.52
   Pyruvate + L-Aspartate4-semialdehyde -> H2O + H+ + (2S,4S)-4-Hydroxy-2,3,4,5-tetrahydrodipicolinate  (cytosol)
   Genes: k141_62411_1826_975